Valine, leucine and isoleucine biosynthesis in Ochrobactrum anthropi (strain ATCC 49188 / DSM 6882 / NCTC 12168)
Subsystem of Path2Models BMID000000140709, a genome-scale metabolic model of Ochrobactrum anthropi (strain ATCC 49188 / DSM 6882 / NCTC 12168). It holds 24 reactions and 31 genes.
The model assigns no subsystems; reactions are grouped by the KEGG pathway of their KEGG reaction, so a group may be only a fragment of its pathway. Arrows are two-way because the pipeline did not curate directions.

1. R03898 (MNXR15483_i), EC 4.2.1.35
   H2O + citraconate(2-) <=> D-erythro-3-methylmalate(2-)  (intracellular)
   Genes: Oant_0947 or Oant_3297

2. (2R,3S)-3-methylmalate:NAD+ oxidoreductase (MNXR14719_i), EC 1.1.1.85, 1.1.1.n5
   NADH(2-) + CO(2) + 2-oxobutanoate <=> D-erythro-3-methylmalate(2-) + NAD(+)  (intracellular)
   Genes: Oant_3287

3. 3-Isopropylmalate:NAD+ oxidoreductase (MNXR3132_i), EC 1.1.1.85
   H(+) + NADH(2-) + (2S)-2-isopropyl-3-oxosuccinate(2-) <=> NAD(+) + (2R,3S)-3-isopropylmalate(2-)  (intracellular)
   Genes: Oant_3287

4. 3-Isopropylmalate hydro-lyase (MNXR3133_i), EC 4.2.1.33
   (2R,3S)-3-isopropylmalate(2-) <=> 2-isopropylmaleate(2-) + H2O  (intracellular)
   Genes: Oant_0947 or Oant_3297 or MetaCyc_GJIT_3357_MONOMER or MetaCyc_GJIT_955_MONOMER

5. 2-Isopropylmalate hydro-lyase (MNXR3134_i), EC 4.2.1.33
   (2S)-2-isopropylmalate(2-) <=> 2-isopropylmaleate(2-) + H2O  (intracellular)
   Genes: Oant_0947 or Oant_3297 or MetaCyc_GJIT_3357_MONOMER or MetaCyc_GJIT_955_MONOMER

6. L-leucine:NAD+ oxidoreductase (deaminating) (MNXR5732_i), EC 1.4.1.9
   H(+) + NADH(2-) + NH4(+) + 4-methyl-2-oxopentanoate <=> L-leucine zwitterion + H2O + NAD(+)  (intracellular)
   Genes: Oant_1646 or Oant_3773

7. L-Leucine:2-oxoglutarate aminotransferase (MNXR31792_i), EC 2.6.1.42, 2.6.1.6, 2.6.1.67
   4-methyl-2-oxopentanoate + L-glutamate <=> L-leucine zwitterion + 2-oxoglutarate  (intracellular)
   Genes: Oant_1646 or Oant_3773 or MetaCyc_GJIT_1673_MONOMER

8. L-Valine:2-oxoglutarate aminotransferase (MNXR32586_i), EC 2.6.1.42, 2.6.1.6
   3-methyl-2-oxobutanoate + L-glutamate <=> L-valine zwitterion + 2-oxoglutarate  (intracellular)
   Genes: Oant_1646 or Oant_3773 or MetaCyc_GJIT_1673_MONOMER

9. L-Isoleucine:2-oxoglutarate aminotransferase (MNXR31743_i), EC 2.6.1.42, 2.6.1.67
   2-oxoglutarate + L-isoleucine zwitterion <=> (S)-3-methyl-2-oxovalerate + L-glutamate  (intracellular)
   Genes: Oant_1646 or Oant_3773 or MetaCyc_GJIT_1673_MONOMER

10. (R)-2,3-Dihydroxy-3-methylpentanoate hydro-lyase (MNXR1536_i), EC 4.2.1.9
   H2O + (S)-3-methyl-2-oxovalerate <=> (2R,3R)-2,3-dihydroxy-3-methylpentanoate  (intracellular)
   Genes: Oant_0112 or Oant_1421 or Oant_3343 or Oant_4589 or MetaCyc_GJIT_4664_MONOMER or MetaCyc_GJIT_3403_MONOMER or MetaCyc_GJIT_114_MONOMER or MetaCyc_GJIT_1447_MONOMER

11. (R)-2,3-Dihydroxy-3-methylpentanoate:NADP+ oxidoreductase (isomerizing) (MNXR15892_i), EC 1.1.1.86
   H(+) + (R)-3-hydroxy-3-methyl-2-oxopentanoate + NADPH <=> (2R,3R)-2,3-dihydroxy-3-methylpentanoate + NADP(+)  (intracellular)
   Genes: Oant_1813

12. (R)-2,3-Dihydroxy-3-methylbutanoate:NADP+ oxidoreductase (isomerizing) (MNXR15675_i), EC 1.1.1.86
   H(+) + 3-hydroxy-3-methyl-2-oxobutanoate + NADPH <=> NADP(+) + 2,3-dihydroxy-3-methylbutanoate  (intracellular)
   Genes: Oant_1813

13. 2,3-Dihydroxy-3-methylbutanoate hydro-lyase (MNXR1535_i), EC 4.2.1.9
   2,3-dihydroxy-3-methylbutanoate <=> H2O + 3-methyl-2-oxobutanoate  (intracellular)
   Genes: Oant_0112 or Oant_1421 or Oant_3343 or Oant_4589 or MetaCyc_GJIT_4664_MONOMER or MetaCyc_GJIT_3403_MONOMER or MetaCyc_GJIT_114_MONOMER or MetaCyc_GJIT_1447_MONOMER

14. acetyl-CoA:3-methyl-2-oxobutanoate C-acetyltransferase (thioester-hydrolysing, carboxymethyl-forming) (MNXR3135_i), EC 2.3.3.13, 4.1.3.12
   H2O + acetyl-CoA(4-) + 3-methyl-2-oxobutanoate <=> H(+) + CoA + (2S)-2-isopropylmalate(2-)  (intracellular)
   Genes: Oant_1599 or Oant_2609 or MetaCyc_GJIT_1626_MONOMER

15. L-Valine:pyruvate aminotransferase (MNXR5342_i), EC 2.6.1.66
   3-methyl-2-oxobutanoate + L-alanine zwitterion <=> L-valine zwitterion + pyruvate  (intracellular)
   Genes: Oant_1646 or Oant_3773

16. pyruvate:2-oxobutanoate acetaldehydetransferase (decarboxylating) (MNXR385_i), EC 2.2.1.6, 4.1.3.18
   H(+) + 2-oxobutanoate + pyruvate <=> (S)-2-hydroxy-2-ethyl-3-oxobutanoate + CO(2)  (intracellular)
   Genes: Oant_1410 or Oant_1804 or Oant_1805 or Oant_4081 or MetaCyc_GJIT_1834_MONOMER or MetaCyc_GJIT_1835_MONOMER

17. (S)-2-Aceto-2-hydroxybutanoate:NADP+ oxidoreductase (isomerizing) (MNXR15893_i), EC 1.1.1.86, 5.4.99.3
   (S)-2-hydroxy-2-ethyl-3-oxobutanoate <=> (R)-3-hydroxy-3-methyl-2-oxopentanoate  (intracellular)
   Genes: Oant_1813

18. pyruvate:pyruvate acetaldehydetransferase (decarboxylating) (MNXR392_i), EC 2.2.1.6, 4.1.3.18
   H(+) + 2 pyruvate <=> CO(2) + 2-acetyllactate  (intracellular)
   Genes: Oant_1410 or Oant_1804 or Oant_1805 or Oant_4081 or MetaCyc_GJIT_1834_MONOMER or MetaCyc_GJIT_1835_MONOMER

19. 2-Acetolactate methylmutase (MNXR6714_i), EC 1.1.1.86, 5.4.99.3
   3-hydroxy-3-methyl-2-oxobutanoate <=> 2-acetyllactate  (intracellular)
   Genes: Oant_1813

20. R01652 (MNXR3962_i), EC 1.1.1.85
   H(+) + (2S)-2-isopropyl-3-oxosuccinate(2-) <=> CO(2) + 4-methyl-2-oxopentanoate  (intracellular)
   Genes: Oant_3287

21. L-Valine:NAD+ oxidoreductase(deaminating) (MNXR14818_i), EC 1.4.1.23, 1.4.1.9
   H(+) + NADH(2-) + NH4(+) + 3-methyl-2-oxobutanoate <=> L-valine zwitterion + H2O + NAD(+)  (intracellular)
   Genes: Oant_1646 or Oant_3773

22. L-Isoleucine:NAD+ oxidoreductase(deaminating) (MNXR14982_i), EC 1.4.1.9
   H2O + L-isoleucine zwitterion + NAD(+) <=> H(+) + NADH(2-) + NH4(+) + (S)-3-methyl-2-oxovalerate  (intracellular)
   Genes: Oant_1646 or Oant_3773

23. L-threonine ammonia-lyase (2-oxobutanoate-forming) (MNXR5058_i), EC 4.3.1.19
   NH4(+) + 2-oxobutanoate <=> L-threonine zwitterion  (intracellular)
   Genes: Oant_1807 or Oant_2138 or Oant_3469 or MetaCyc_GJIT_3529_MONOMER or MetaCyc_GJIT_2176_MONOMER

24. (R)-2-Methylmalate hydro-lyase (MNXR7636_i), EC 4.2.1.35
   H2O + citraconate(2-) <=> D-citramalate(2-)  (intracellular)
   Genes: Oant_0947 or Oant_3297